# Peroxisome - Sinorhizobium meliloti RMO17
KEGG pathway smer04146
Organism: Sinorhizobium meliloti RMO17 (Prokaryotes > Bacteria > Alphaproteobacteria > Sinorhizobium)
Genes are placed on KEGG's reference pathway by orthology. The organism may not use every step.
Class: Cellular Processes > Transport and catabolism

Genes:
- DU99_02585: long-chain fatty acid--CoA ligase [K01897; EC 6.2.1.3]
- DU99_01175: DNA mismatch repair protein MutT [K03426; EC 3.6.1.22]
- DU99_25020: MCD, Malonyl-CoA decarboxylase MCD [K01578; EC 4.1.1.9]
- DU99_21930: alanine--glyoxylate aminotransferase [K00830; EC 2.6.1.44, 2.6.1.45, 2.6.1.51]
- DU99_09800: isocitrate dehydrogenase [K00031; EC 1.1.1.42]
- DU99_29855: hydroxymethylglutaryl-CoA lyase [K01640; EC 4.1.3.4]
- DU99_03940: catalase [K03781; EC 1.11.1.6]
- DU99_25665: catalase [K03781; EC 1.11.1.6]
- DU99_05685: superoxide dismutase [K04565; EC 1.15.1.1]
- DU99_05030: superoxide dismutase [K04564; EC 1.15.1.1]
